4-ethylphenol degradation (anaerobic) in an organism or community that the file does not name
Subsystem of filtered-Reactions.tbl (DriesClose/Validation-PaRMMoSaHN), a genome-scale metabolic model of an organism or community that the file does not name. It holds 19 reactions and 2 genes.

1. Succinyl-CoA:acetyl-CoA C-acyltransferase (rxn00598_c0), EC 2.3.1.9, 2.3.1.16
   CoA + 3-Oxoadipyl-CoA → Acetyl-CoA + Succinyl-CoA  (cytosol)
   Genes: MAHDIM_08525 or MAHDIM_10125

2. acetyl-CoA:propanoyl-CoA 2-C-acetyltransferase (rxn00676_c0), EC 2.3.1.9, 2.3.1.16
   Acetyl-CoA + Propionyl-CoA ⇌ CoA + 2-Methylacetoacetyl-CoA  (cytosol)
   Genes: MAHDIM_08525 or MAHDIM_10125

3. butanoyl-CoA:acetyl-CoA C-butanoyltransferase (rxn00874_c0), EC 2.3.1.9, 2.3.1.16
   Acetyl-CoA + Butyryl-CoA ⇌ CoA + 3-Oxohexanoyl-CoA  (cytosol)
   Genes: MAHDIM_08525 or MAHDIM_10125

4. Octanoyl-CoA:acetyl-CoA C-acyltransferase (rxn02680_c0), EC 2.3.1.9, 2.3.1.16
   Acetyl-CoA + Octanoyl-CoA ⇌ CoA + 3-Oxodecanoyl-CoA  (cytosol)
   Genes: MAHDIM_08525 or MAHDIM_10125

5. myristoyl-CoA:acetylCoA C-myristoyltransferase (rxn02804_c0), EC 2.3.1.9, 2.3.1.16
   Acetyl-CoA + Myristoyl-CoA ⇌ CoA + 3-Oxopalmitoyl-CoA  (cytosol)
   Genes: MAHDIM_08525 or MAHDIM_10125

6. Decanoyl-CoA:acetyl-CoA C-acyltransferase (rxn03243_c0), EC 2.3.1.9, 2.3.1.16
   Acetyl-CoA + Decanoyl-CoA ⇌ CoA + 3-Oxododecanoyl-CoA  (cytosol)
   Genes: MAHDIM_08525 or MAHDIM_10125

7. Hexanoyl-CoA:acetyl-CoA C-acyltransferase (rxn03248_c0), EC 2.3.1.9, 2.3.1.16
   Acetyl-CoA + Hexanoyl-CoA ⇌ CoA + 3-Oxooctanoyl-CoA  (cytosol)
   Genes: MAHDIM_08525 or MAHDIM_10125

8. rxn03796 (rxn03796_c0), EC 2.3.1.9, 2.3.1.16
   CoA + Benzoyl acetyl-CoA ⇌ H+ + Acetyl-CoA + Benzoyl-CoA  (cytosol)
   Genes: MAHDIM_08525 or MAHDIM_10125

9. Acyl-CoA:acetyl-CoA C-acyltransferase (rxn05831_c0), EC 2.3.1.9, 2.3.1.16
   Acetyl-CoA + Acyl-CoA ⇌ CoA + 3-Oxoacyl-CoA  (cytosol)
   Genes: MAHDIM_08525 or MAHDIM_10125

10. Lauroyl-CoA:acetyl-CoA C-acyltransferase (rxn06510_c0), EC 2.3.1.9, 2.3.1.16
   Acetyl-CoA + Lauroyl-CoA ⇌ CoA + 3-Oxotetradecanoyl-CoA  (cytosol)
   Genes: MAHDIM_08525 or MAHDIM_10125

11. rxn07681 (rxn07681_c0), EC 2.3.1.9, 2.3.1.16
   Acetyl-CoA + OPC6-CoA ⇌ CoA + 3-Oxo-OPC8-CoA  (cytosol)
   Genes: MAHDIM_08525 or MAHDIM_10125

12. rxn07685 (rxn07685_c0), EC 2.3.1.9, 2.3.1.16
   Acetyl-CoA + OPC4-CoA ⇌ CoA + 3-Oxo-OPC6-CoA  (cytosol)
   Genes: MAHDIM_08525 or MAHDIM_10125

13. rxn07689 (rxn07689_c0), EC 2.3.1.9, 2.3.1.16
   Acetyl-CoA + (+)-7-Isojasmonic acid CoA ⇌ CoA + 3-Oxo-OPC4-CoA  (cytosol)
   Genes: MAHDIM_08525 or MAHDIM_10125

14. rxn07727 (rxn07727_c0), EC 2.3.1.9, 2.3.1.16
   Acetyl-CoA + (4Z,7Z,10Z,13Z,16Z,19Z)-Docosahexaenoyl-CoA ⇌ CoA + (6Z,9Z,12Z,15Z,18Z,21Z)-3-Oxotetracosahexa-6,9,12,15,18,21-enoyl-CoA  (cytosol)
   Genes: MAHDIM_08525 or MAHDIM_10125

15. rxn07743 (rxn07743_c0), EC 2.3.1.9, 2.3.1.16
   Acetyl-CoA + (4Z,7Z,10Z,13Z,16Z)-Docosapentaenoyl-CoA ⇌ CoA + (6Z,9Z,12Z,15Z,18Z)-3-Oxotetracosapenta-6,9,12,15,18-enoyl-CoA  (cytosol)
   Genes: MAHDIM_08525 or MAHDIM_10125

16. 7-methyl-3-oxo-6-octenoyl-CoA:acetyl-CoA C-acyltransferase (rxn07880_c0), EC 2.3.1.9, 2.3.1.16
   CoA + 7-Methyl-3-oxo-6-octenoyl-CoA ⇌ Acetyl-CoA + 5-Methylhex-4-enoyl-CoA  (cytosol)
   Genes: MAHDIM_08525 or MAHDIM_10125

17. 3-methylcrotonyl-CoA:acetyl-CoA C-acyltransferase (rxn07884_c0), EC 2.3.1.9, 2.3.1.16
   CoA + 5-Methyl-3-oxo-4-hexenoyl-CoA ⇌ H+ + Acetyl-CoA + Dimethylacryloyl-CoA  (cytosol)
   Genes: MAHDIM_08525 or MAHDIM_10125

18. acetyl-CoA C-acyltransferase, putative / 3-ketoacyl-CoA thiolase, putative (rxn03288_c0), EC 2.3.1.9, 2.3.1.16
   CoA + 3alpha,7alpha-Dihydroxy-5beta-24-oxocholestanoyl-CoA → Propionyl-CoA + Chenodeoxyglycocholoyl-CoA  (cytosol)
   Genes: MAHDIM_08525 or MAHDIM_10125

19. 3-ketoacyl-CoA thiolase (rxn08767_c0), EC 2.3.1.9, 2.3.1.16
   CoA + 3-Oxostearoyl-CoA → H+ + Acetyl-CoA + Palmitoyl-CoA  (cytosol)
   Genes: MAHDIM_08525 or MAHDIM_10125